1262779.0 (lanl/friendlyNets), a genome-scale metabolic model of Clostridium sp. CAG:217: subsystems with one or two reactions
The model file names no subsystems; reactions are grouped by the subsystem or pathway that their identifiers have in BiGG, VMH, KEGG or MetaCyc, so a group may be only a fragment of its pathway.

Lysine degradation
- L-Lysine + H+ => CO2 + Cadaverine in the cytosol. L-lysine carboxy-lyase (cadaverine-forming) (EC 4.1.1.18), encoded by CDB51468.1.
- 2-Oxo-6-aminocaproate => delta1-Piperideine-2-carboxylate + H2O + H+ in the cytosol. 6-Amino-2-oxohexanoate cyclation, no gene assigned.

S-adenosyl-L-methionine cycle I
- S-Ribosylhomocysteine => Homocysteine + 4-5-dihydroxy-2-3-pentanedione in the cytosol. S-ribosylhomocysteine lyase (EC 4.4.1.21), encoded by CDB51425.1.

Methane metabolism
- D-fructose-6-phosphate + ATP => D-fructose-1,6-bisphosphate + ADP + H+ in the cytosol. ATP:D-fructose-6-phosphate 1-phosphotransferase (EC 2.7.1.11), encoded by CDB51032.1.
- D-fructose-1,6-bisphosphate <=> Glycerone-phosphate + Glyceraldehyde3-phosphate in the cytosol. D-fructose-1,6-bisphosphate D-glyceraldehyde-3-phosphate-lyase (glycerone-phosphate-forming) (EC 4.1.2.13), encoded by CDB51893.1.

(aminomethyl)phosphonate degradation
- H2O + PPi => 2 Phosphate + H+ in the cytosol. diphosphate phosphohydrolase (EC 3.6.1.1), encoded by CDB52274.1.

D-arabinose degradation II
- D-Arabinose <=> D-Ribulose in the cytosol. D-arabinose aldose-ketose-isomerase (EC 5.3.1.3), encoded by CDB52523.1.

Taurine and hypotaurine metabolism
- ATP + Acetate <=> Acetylphosphate + ADP in the cytosol. ATP:acetate phosphotransferase (EC 2.7.2.1, 2.7.2.15), encoded by CDB52117.1.

L-lysine biosynthesis I
- L-Aspartate4-semialdehyde + Pyruvate => Dihydrodipicolinate + 2 H2O + H+ in the cytosol. L-Aspartate-4-semialdehyde hydro-lyase (adding pyruvate and cyclizing) (EC 4.2.1.52), encoded by CDB51106.1.

Riboflavin metabolism
- Riboflavin + ATP => FMN + ADP + H+ in the cytosol. ATP:riboflavin 5'-phosphotransferase (EC 2.7.1.26), encoded by CDB51625.1.
- ATP + FMN => FAD + PPi in the cytosol. ATP:FMN adenylyltransferase (EC 2.7.7.2), encoded by CDB51625.1.

Carbon fixation in photosynthetic organisms
- Sedoheptulose 1,7-bisphosphate <=> D-Erythrose4-phosphate + Glycerone-phosphate in the cytosol. Sedoheptulose 1,7-bisphosphate D-glyceraldehyde-3-phosphate-lyase (EC 4.1.2.-, 4.1.2.13), encoded by CDB51893.1.
- D-fructose-6-phosphate + Glyceraldehyde3-phosphate <=> D-Xylulose5-phosphate + D-Erythrose4-phosphate in the cytosol. D-Fructose 6-phosphate:D-glyceraldehyde-3-phosphate glycolaldehyde transferase (EC 2.2.1.1), encoded by CDB52472.1 or CDB52342.1 or CDB52471.1 or CDB52343.1.

Aminoacyl-tRNA biosynthesis
- tRNA(Pro) + ATP + L-Proline => L-Prolyl-tRNA(Pro) + PPi + AMP + 2 H+ in the cytosol. L-Proline:tRNA(Pro) ligase (AMP-forming) (EC 6.1.1.15), encoded by CDB52332.1.

rubber biosynthesis
- Isopentenyldiphosphate + Farnesyldiphosphate => trans,trans,cis-Geranylgeranyl diphosphate + PPi + H+ in the cytosol. Farnesyl diphosphate:Isopentenyl diphosphate farnesyl cistransferase (EC 2.5.1.-), encoded by CDB51012.1.

Glutathione metabolism
- H2O + Cys-Gly <=> Glycine + L-Cysteine in the cytosol. L-cysteinylglycine dipeptidase (EC 3.4.11.1, 3.4.11.2, 3.4.11.23), encoded by CDB51310.1 or CDB51126.1.

ATP biosynthesis
- ADP [cytosol] + Phosphate [cytosol] + 4 H+ [extracellular space] <=> H2O [cytosol] + ATP [cytosol] + 3 H+ [cytosol]. F(1)-ATPase (EC 3.6.3.14, 7.1.2.2), encoded by CDB51901.1 or CDB51900.1 or (CDB51895.1 and CDB51896.1 and CDB51897.1).
- ADP [cytosol] + Phosphate [cytosol] + 4 H+ [extracellular space] => H2O [cytosol] + ATP [cytosol] + 3 H+ [cytosol]. coupling factors (F0, F1 and CF1) (EC 3.6.3.14, 7.1.2.2), no gene assigned.

Butanoate metabolism
- Acetoacetate + ATP + CoA => Acetoacetyl-CoA + PPi + AMP + H+ in the cytosol. Acetoacetate:CoA ligase (AMP-forming) (EC 6.2.1.16), encoded by CDB51365.1.

Sulfur metabolism
- 3-phosphoadenylylsulfate + trdrd => Adenosine 3-5-bisphosphate + H+ + Sulfite + trdox in the cytosol. adenosine 3',5'-bisphosphate,sulfite:oxidized-thioredoxin oxidoreductase (3'-phosphoadenosine-5'-phosphosulfate -forming) (EC 1.8.4.8), encoded by CDB51234.1.

Benzoate degradation
- 4-Carboxymuconolactone + H+ => 3-oxoadipate-enol-lactone + CO2 in the cytosol. 4-Carboxymuconolactone carboxy-lyase (EC 4.1.1.44), encoded by CDB52367.1 or CDB52366.1.
- H2O + 3-oxoadipate-enol-lactone => 3-Oxoadipate + H+ in the cytosol. 4-Carboxymethylbut-3-en-4-olide enol-lactonohydrolase (EC 3.1.1.24), encoded by CDB51686.1.

Thiamine metabolism
- Pyruvate + H+ + Glyceraldehyde3-phosphate => CO2 + 1-deoxy-D-xylulose5-phosphate in the cytosol. 1-Deoxy-D-xylulose-5-phosphate pyruvate-lyase (carboxylating) (EC 2.2.1.7), encoded by CDB52373.1 or CDB51495.1.
- ATP + Thiamin => AMP + TPP + H+ in the cytosol. ATP:thiamine diphosphotransferase (EC 2.7.6.2), no gene assigned.

long-chain fatty acid activation
- ATP + CoA + ocdca => strcoa + PPi + AMP + H+ in the cytosol. acyl-coenzyme A ligase (EC 6.2.1.3), encoded by CDB51365.1.
- ATP + CoA + Myristic acid => Myristoyl-CoA + PPi + AMP + H+ in the cytosol. acyl-coenzyme A ligase (EC 6.2.1.3), encoded by CDB51365.1.

Lipopolysaccharide biosynthesis
- HMA + UDP-N-acetylglucosamine + H+ => UDP-3-O-(beta-hydroxymyristoyl)-N-acetylglucosamine + ACP in the cytosol. (R)-3-Hydroxytetradecanoly-[acyl-carrier-protein]:UDP-N-acetyl-glucosamine 3-O-(3-hydroxytetradecanoyl)transferase (EC 2.3.1.129), encoded by CDB51593.1.

9-decynoate biosynthesis
- Decanoate + ATP + ACP => Decanoyl-ACP + PPi + AMP + H+ in the cytosol. acyl-[acyl-carrier-protein] synthetase  (n-C10:0) (EC 6.2.1.20), encoded by CDB51593.1.

sedoheptulose bisphosphate bypass
- ATP + Sedoheptulose7-phosphate => ADP + H+ + Sedoheptulose 1,7-bisphosphate in the cytosol. ATP:Sedoheptulose 7-phosphate 1-phosphotransferase (EC 2.7.1.11), encoded by CDB51032.1.

S-methyl-5'-thioadenosine degradation III
- H2O + H+ + 5-Methylthioadenosine => 5'-Deoxy-5'-methylthioinosine + NH3 in the cytosol. S-methyl-5'-thioadenosine amidohydrolase (EC 3.5.4.31), encoded by CDB52598.1 or CDB52598.1.

methylerythritol phosphate pathway I
- Oxidized-flavodoxins + H2O + 1-Hydroxy-2-methyl-2-butenyl 4-diphosphate <=> Reduced-flavodoxins + 2 H+ + 2-C-methyl-D-erythritol2-4-cyclodiphosphate in the cytosol. rxn43581_c0 (EC 1.17.7.3), encoded by CDB51008.1.

superpathway of fucose and rhamnose degradation
- 6-deoxy-alpha-L-galactopyranose <=> 6-deoxy-beta-L-galactopyranose in the cytosol. RXN0-5298 (EC 5.1.3.-, 5.1.3.29), encoded by CDB52521.1.

glycogen degradation I
- Phosphate + Maltotetraose => Glucose-1-phosphate + Amylotriose in the cytosol. maltodextrin phosphorylase (EC 2.4.1.1), encoded by CDB51912.1 or CDB51560.1.

Tryptophan metabolism
- 2-Amino-3-carboxymuconate semialdehyde => H2O + Quinolinate in the cytosol. rxn02989, no gene assigned.

L-lysine degradation VII
- H2O2 + 2-Oxo-6-aminocaproate => 5-Aminopentanoate + H2O + CO2 in the cytosol. RXN-8243, no gene assigned.

poly(ribitol phosphate) wall teichoic acid biosynthesis I (B. subtilis)
- UDP-N-acetyl-D-mannosamine + Undecaprenyl diphospho N-acetyl-glucosamine => UDP + N-Acetyl-beta-D-mannosaminyl-1,4-N-acetyl-D- glucosaminyldiphosphoundecaprenol in the cytosol. UDP-N-acetyl-D-mannosamine:N-acetyl-beta-D-glucosaminyldiphosphoundecaprenol beta-1,4-N-acetylmannosaminyltransferase (EC 2.4.1.187), no gene assigned.

enterobacterial common antigen biosynthesis
- UDP-N-acetylglucosamine + Undecaprenylphosphate => UMP + Undecaprenyl diphospho N-acetyl-glucosamine in the cytosol. UDP-N-acetyl-D-glucosamine:undecaprenyl-phosphate N-acetyl-D-glucosamine phosphotransferase (EC 2.7.8.33), no gene assigned.

trehalose biosynthesis I
- UDP + Trehalose 6-phosphate => UDP-glucose + D-glucose-6-phosphate in the cytosol. UDPglucose:D-glucose-6-phosphate 1-alpha-D-glucosyltransferase (EC 2.4.1.15), no gene assigned.

pyridoxal 5'-phosphate biosynthesis II
- L-Glutamine + ribose-5-phosphate + Glyceraldehyde3-phosphate => 3 H2O + Phosphate + Pyridoxal phosphate + L-Glutamate + H+ in the cytosol. pyridoxal 5'-phosphate synthase (glutamine hydrolyzing) (EC 4.3.3.6), no gene assigned.

Tyrosine metabolism
- Pyruvate + L-Tyrosine => L-Alanine + p-hydroxyphenylpyruvate in the cytosol. L-tyrosine:pyruvate aminotransferase (EC 2.6.1.58), no gene assigned.
- H2O + NAD + L-Tyrosine => NADH + NH3 + H+ + p-hydroxyphenylpyruvate in the cytosol. L-Tyrosine:NAD+ oxidoreductase (deaminating) (EC 1.4.1.20), no gene assigned.

mixed acid fermentation
- Phosphate + Oxaloacetate => Phosphoenolpyruvate + H2CO3 in the cytosol. phosphate:oxaloacetate carboxy-lyase (phosphorylating) (EC 4.1.1.31), no gene assigned.

L-cysteine degradation II
- L-Cysteine => H+ + H2S + Dehydroalanine in the cytosol. rxn47875_c0, no gene assigned.